A KEGG organism pathway
Organism: Candidatus Thiothrix anitrata (Prokaryotes > Bacteria > other Gammaproteobacteria > Thiothrix)
Derived from the reference map by orthology, which does not show that the pathway is active here.

Reaction sequence 1
1) L-Glutamate => N-Acetyl-L-glutamate. Acetyl-CoA + L-Glutamate <=> CoA + N-Acetyl-L-glutamate (R00259, EC 2.3.1.1). Catalysed by glutamate N-acetyltransferase / amino-acid N-acetyltransferase: argJ (J8380_01010); amino-acid N-acetyltransferase: argA (J8380_02720).
2) N-Acetyl-L-glutamate => N-Acetyl-L-glutamate 5-phosphate. ATP + N-Acetyl-L-glutamate <=> ADP + N-Acetyl-L-glutamate 5-phosphate (R02649, EC 2.7.2.8). Catalysed by acetylglutamate kinase: argB (J8380_12175).
3) N-Acetyl-L-glutamate 5-phosphate => N-Acetyl-L-glutamate 5-semialdehyde. N-Acetyl-L-glutamate 5-semialdehyde + Orthophosphate + NADP+ <=> N-Acetyl-L-glutamate 5-phosphate + NADPH + H+ (R03443, EC 1.2.1.38). Catalysed by N-acetyl-gamma-glutamyl-phosphate reductase: J8380_00315.
4) N-Acetyl-L-glutamate 5-semialdehyde => N-Acetylornithine. N-Acetylornithine + 2-Oxoglutarate <=> N-Acetyl-L-glutamate 5-semialdehyde + L-Glutamate (R02283, EC 2.6.1.11). Catalysed by acetylornithine/N-succinyldiaminopimelate aminotransferase: J8380_00170, J8380_15835.
5) N-Acetylornithine => L-Ornithine. N-Acetylornithine + L-Glutamate <=> L-Ornithine + N-Acetyl-L-glutamate (R02282, EC 2.3.1.35). Catalysed by glutamate N-acetyltransferase / amino-acid N-acetyltransferase: argJ.

Reaction sequence 2
1) 3-Methyl-2-oxobutanoic acid + Acetyl-CoA => alpha-Isopropylmalate. alpha-Isopropylmalate + CoA <=> Acetyl-CoA + 3-Methyl-2-oxobutanoic acid + H2O (R01213, EC 2.3.3.13). Catalysed by 2-isopropylmalate synthase: J8380_14475.
2) alpha-Isopropylmalate => (2R,3S)-3-Isopropylmalate. alpha-Isopropylmalate <=> 2-Isopropylmaleate + H2O (R03968, EC 4.2.1.33). Catalysed by 3-isopropylmalate/(R)-2-methylmalate dehydratase large subunit: leuC (J8380_17365); 3-isopropylmalate/(R)-2-methylmalate dehydratase small subunit: leuD (J8380_17360). Then: (2R,3S)-3-Isopropylmalate <=> 2-Isopropylmaleate + H2O (R04001, EC 4.2.1.33). Catalysed by 3-isopropylmalate/(R)-2-methylmalate dehydratase large subunit: leuC; 3-isopropylmalate/(R)-2-methylmalate dehydratase small subunit: leuD.
3) (2R,3S)-3-Isopropylmalate => 4-Methyl-2-oxopentanoate. (2R,3S)-3-Isopropylmalate + NAD+ <=> (2S)-2-Isopropyl-3-oxosuccinate + NADH + H+ (R04426, EC 1.1.1.85). Catalysed by 3-isopropylmalate dehydrogenase: leuB (J8380_17355). Then: 4-Methyl-2-oxopentanoate + CO2 <=> (2S)-2-Isopropyl-3-oxosuccinate (R01652). Non-enzymatic.

Reaction sequence 3 (genes listed for only part of it)
1) Pyruvate => (S)-2-Acetolactate. (S)-2-Acetolactate + CO2 <=> 2 Pyruvate (R00226, EC 2.2.1.6). Catalysed by acetolactate synthase I/II/III large subunit: ilvB (J8380_12275); acetolactate synthase I/III small subunit: ilvN (J8380_12270).
2) (S)-2-Acetolactate <=> 3-Hydroxy-3-methyl-2-oxobutanoic acid (R05071, EC 1.1.1.86). Catalysed by ketol-acid reductoisomerase: ilvC (J8380_12265).
3) 3-Hydroxy-3-methyl-2-oxobutanoic acid => (R)-2,3-Dihydroxy-3-methylbutanoate. (R)-2,3-Dihydroxy-3-methylbutanoate + NADP+ <=> 3-Hydroxy-3-methyl-2-oxobutanoic acid + NADPH + H+ (R04440, EC 1.1.1.86). Catalysed by ketol-acid reductoisomerase: ilvC.
Alternative to steps 2-3: (S)-2-Acetolactate => (R)-2,3-Dihydroxy-3-methylbutanoate. (R)-2,3-Dihydroxy-3-methylbutanoate + NADP+ <=> (S)-2-Acetolactate + NADPH + H+ (R04439, EC 1.1.1.86). Catalysed by ketol-acid reductoisomerase: ilvC.
4) (R)-2,3-Dihydroxy-3-methylbutanoate => 3-Methyl-2-oxobutanoic acid. (R)-2,3-Dihydroxy-3-methylbutanoate <=> 3-Methyl-2-oxobutanoic acid + H2O (R04441, EC 4.2.1.9). Catalysed by dihydroxy-acid dehydratase: ilvD (J8380_04325).
5) 3-Methyl-2-oxobutanoic acid <=> L-Valine. Reaction R01214. No gene is listed for this step.
6) New starting compound: 2-Oxobutanoate => (S)-2-Aceto-2-hydroxybutanoate. Pyruvate + 2-Oxobutanoate <=> (S)-2-Aceto-2-hydroxybutanoate + CO2 (R08648, EC 2.2.1.6). Catalysed by acetolactate synthase I/II/III large subunit: ilvB; acetolactate synthase I/III small subunit: ilvN.
7) (S)-2-Aceto-2-hydroxybutanoate <=> (R)-3-Hydroxy-3-methyl-2-oxopentanoate (R05069, EC 1.1.1.86). Catalysed by ketol-acid reductoisomerase: ilvC.
8) (R)-3-Hydroxy-3-methyl-2-oxopentanoate => (R)-2,3-Dihydroxy-3-methylpentanoate. (R)-2,3-Dihydroxy-3-methylpentanoate + NADP+ <=> (R)-3-Hydroxy-3-methyl-2-oxopentanoate + NADPH + H+ (R05068, EC 1.1.1.86). Catalysed by ketol-acid reductoisomerase: ilvC.
9) (R)-2,3-Dihydroxy-3-methylpentanoate => (S)-3-Methyl-2-oxopentanoic acid. (R)-2,3-Dihydroxy-3-methylpentanoate <=> (S)-3-Methyl-2-oxopentanoic acid + H2O (R05070, EC 4.2.1.9). Catalysed by dihydroxy-acid dehydratase: ilvD.
10) (S)-3-Methyl-2-oxopentanoic acid <=> L-Isoleucine. Reaction R02199. No gene is listed for this step.

Reaction sequence 4 (genes listed for only part of it)
1) Oxaloacetate + Acetyl-CoA => Citrate. Citrate + CoA <=> Acetyl-CoA + H2O + Oxaloacetate (R00351, EC 2.3.3.1, 2.3.3.5). Catalysed by citrate synthase: J8380_10165; 2-methylcitrate synthase: prpC (J8380_12110).
2) Citrate => Isocitrate. Reaction R01325 then R01900 or R01324. No gene is listed for this step.
3) Isocitrate => 2-Oxoglutarate. Isocitrate + NADP+ <=> Oxalosuccinate + NADPH + H+ (R01899, EC 1.1.1.42). Catalysed by isocitrate dehydrogenase: icd (J8380_14005), J8380_16460. Then: Oxalosuccinate <=> 2-Oxoglutarate + CO2 (R00268, EC 1.1.1.42). Catalysed by isocitrate dehydrogenase: icd, J8380_16460. Alternatively: Isocitrate + NADP+ <=> 2-Oxoglutarate + CO2 + NADPH + H+ (R00267, EC 1.1.1.42). Catalysed by isocitrate dehydrogenase: icd, J8380_16460.

Reaction sequence 5 (genes listed for only part of it)
1) Pyruvate => (R)-2-Methylmalate. Reaction R07399. No gene is listed for this step.
2) (R)-2-Methylmalate => 2-Methylmaleate. (R)-2-Methylmalate <=> 2-Methylmaleate + H2O (R03896, EC 4.2.1.35). Catalysed by 3-isopropylmalate/(R)-2-methylmalate dehydratase large subunit: leuC; 3-isopropylmalate/(R)-2-methylmalate dehydratase small subunit: leuD.
3) 2-Methylmaleate => D-erythro-3-Methylmalate. 2-Methylmaleate + H2O <=> D-erythro-3-Methylmalate (R03898, EC 4.2.1.35). Catalysed by 3-isopropylmalate/(R)-2-methylmalate dehydratase large subunit: leuC; 3-isopropylmalate/(R)-2-methylmalate dehydratase small subunit: leuD.
4) D-erythro-3-Methylmalate => 2-Oxobutanoate. 2-Oxobutanoate + CO2 + NADH + H+ <=> D-erythro-3-Methylmalate + NAD+ (R00994, EC 1.1.1.85). Catalysed by 3-isopropylmalate dehydrogenase: leuB.

Further reactions
L-Aspartate => 4-Phospho-L-aspartate. ATP + L-Aspartate <=> ADP + 4-Phospho-L-aspartate (R00480, EC 2.7.2.4). Catalysed by aspartate kinase: J8380_16925.
4-Phospho-L-aspartate => L-Aspartate 4-semialdehyde. L-Aspartate 4-semialdehyde + Orthophosphate + NADP+ <=> 4-Phospho-L-aspartate + NADPH + H+ (R02291, EC 1.2.1.11). Catalysed by aspartate-semialdehyde dehydrogenase: asd (J8380_08930), J8380_17350.
Links 2-Oxoglutarate + L-Phenylalanine and L-Glutamate + Phenylpyruvate. L-Phenylalanine + 2-Oxoglutarate <=> Phenylpyruvate + L-Glutamate (R00694, EC 2.6.1.1). Catalysed by aspartate aminotransferase: J8380_10410.
Links 2-Oxoglutarate + L-Tyrosine and L-Glutamate + 3-(4-Hydroxyphenyl)pyruvate. L-Tyrosine + 2-Oxoglutarate <=> 3-(4-Hydroxyphenyl)pyruvate + L-Glutamate (R00734, EC 2.6.1.1). Catalysed by aspartate aminotransferase: J8380_10410.
2-Oxoglutarate => Succinyl-CoA. 2-Oxoglutarate + CoA + NAD+ <=> Succinyl-CoA + CO2 + NADH + H+ (R08549, EC 1.2.1.105). Catalysed by 2-oxoglutarate dehydrogenase E1 component: J8380_10135, J8380_12530; dihydrolipoyl dehydrogenase: lpdA (J8380_10150), lpdA (J8380_10925); 2-oxoglutarate dehydrogenase E2 component (dihydrolipoamide succinyltransferase): odhB (J8380_10145).
2-Oxoadipate => Glutaryl-CoA. 2-Oxoadipate + CoA + NAD+ <=> Glutaryl-CoA + CO2 + NADH + H+ (R01933, EC 1.2.1.-). Catalysed by dihydrolipoyl dehydrogenase: lpdA; 2-oxoglutarate dehydrogenase E2 component (dihydrolipoamide succinyltransferase): odhB.
Pyruvate => Acetyl-CoA. Pyruvate + CoA + NAD+ <=> Acetyl-CoA + CO2 + NADH + H+ (R00209, EC 1.2.1.104). Catalysed by pyruvate dehydrogenase E1 component: aceE (J8380_10935); dihydrolipoyl dehydrogenase: lpdA; pyruvate dehydrogenase E2 component (dihydrolipoyllysine-residue acetyltransferase): aceF (J8380_10930).
3-Methyl-2-oxobutanoic acid => 2-Methylpropanoyl-CoA. 3-Methyl-2-oxobutanoic acid + CoA + NAD+ <=> 2-Methylpropanoyl-CoA + CO2 + NADH + H+ (R01210, EC 1.2.1.25). Catalysed by dihydrolipoyl dehydrogenase: lpdA.
(S)-3-Methyl-2-oxopentanoic acid => (S)-2-Methylbutanoyl-CoA. (S)-3-Methyl-2-oxopentanoic acid + CoA + NAD+ <=> (S)-2-Methylbutanoyl-CoA + CO2 + NADH + H+ (R03171, EC 1.2.1.25). Catalysed by dihydrolipoyl dehydrogenase: lpdA.
Oxaloacetate <=> L-Aspartate. L-Aspartate + 2-Oxoglutarate <=> Oxaloacetate + L-Glutamate (R00355, EC 2.6.1.1). Catalysed by aspartate aminotransferase: J8380_10410.
alpha-Isopropylmalate => (2R,3S)-3-Isopropylmalate. (2R,3S)-3-Isopropylmalate <=> alpha-Isopropylmalate (R10170, EC 4.2.1.33). Catalysed by 3-isopropylmalate/(R)-2-methylmalate dehydratase large subunit: leuC; 3-isopropylmalate/(R)-2-methylmalate dehydratase small subunit: leuD.
(2R,3S)-3-Isopropylmalate => 4-Methyl-2-oxopentanoate. (2R,3S)-3-Isopropylmalate + NAD+ <=> 4-Methyl-2-oxopentanoate + CO2 + NADH + H+ (R10052, EC 1.1.1.85). Catalysed by 3-isopropylmalate dehydrogenase: leuB.
4-Methyl-2-oxopentanoate => 3-Methylbutanoyl-CoA. 4-Methyl-2-oxopentanoate + CoA + NAD+ <=> 3-Methylbutanoyl-CoA + CO2 + NADH + H+ (R01651, EC 1.2.1.25). Catalysed by dihydrolipoyl dehydrogenase: lpdA.
L-Alanine <=> Pyruvate. L-Alanine + Glyoxylate <=> Pyruvate + Glycine (R00369, EC 2.6.1.44). Catalysed by alanine-glyoxylate transaminase / serine-glyoxylate transaminase / serine-pyruvate transaminase: J8380_14855.
2-(2'-Methylthio)ethylmalic acid <=> 3-(2'-Methylthio)ethylmalic acid (R08620, EC 4.2.1.170). Catalysed by 3-isopropylmalate/(R)-2-methylmalate dehydratase large subunit: leuC.
2-(3'-Methylthio)propylmalic acid <=> 3-(3'-Methylthio)propylmalic acid (R08624, EC 4.2.1.170). Catalysed by 3-isopropylmalate/(R)-2-methylmalate dehydratase large subunit: leuC.
2-(4'-Methylthio)butylmalic acid <=> 3-(4'-Methylthio)butylmalic acid (R08628, EC 4.2.1.170). Catalysed by 3-isopropylmalate/(R)-2-methylmalate dehydratase large subunit: leuC.
2-(5'-Methylthio)pentylmalic acid <=> 3-(5'-Methylthio)pentylmalic acid (R08634, EC 4.2.1.170). Catalysed by 3-isopropylmalate/(R)-2-methylmalate dehydratase large subunit: leuC.
2-(6'-Methylthio)hexylmalic acid <=> 3-(6'-Methylthio)hexylmalic acid (R08641, EC 4.2.1.170). Catalysed by 3-isopropylmalate/(R)-2-methylmalate dehydratase large subunit: leuC.
2-(7'-Methylthio)heptylmalic acid <=> 3-(7'-Methylthio)heptylmalic acid (R08645, EC 4.2.1.170). Catalysed by 3-isopropylmalate/(R)-2-methylmalate dehydratase large subunit: leuC.

The pathway described above: 2-Oxocarboxylic acid metabolism - Candidatus Thiothrix anitrata
KEGG pathway tani01210
Class: Pathway map

Modules complete in this genome
Ornithine biosynthesis, glutamate => ornithine (M00028)
Citrate cycle, second carbon oxidation, 2-oxoglutarate => oxaloacetate (M00011)
Leucine biosynthesis, 2-oxoisovalerate => 2-oxoisocaproate (M00432)
Pyruvate oxidation, pyruvate => acetyl-CoA (M00307)
